AGORA2 Mycobacterium abscessus 3A 0122 R: ROS detoxification
Organism: Mycobacterium abscessus 3A 0122 R
3 reactions and 9 genes.
Reactions are grouped by the subsystem they have in other AGORA2 strains.

1. Superoxide Dismutase (SPODM), EC 1.15.1.1
   2 proton + 2 superoxide => Hydrogen peroxide + O2  (cytoplasm)
   Genes: HJ87_RS04715 or HJ87_RS03600

2. hydrogen peroxide reductase (thioredoxin) (THIORDXi), EC 1.11.1.7
   Hydrogen peroxide + Reduced thioredoxin => 2 Water + Oxidized thioredoxin  (cytoplasm)
   Genes: HJ87_RS21175 or HJ87_RS11640

3. Hydrogen-Peroxide:Hydrogen-Peroxide Oxidoreductase Ec:1.11.1.6 (r0010)
   2 Hydrogen peroxide => 2 Water + O2  (cytoplasm)
   Genes: HJ87_RS04965 or HJ87_RS04970 or HJ87_RS16165 or HJ87_RS13105 or HJ87_RS12825

Genes: HJ87_RS04715, HJ87_RS03600, HJ87_RS21175, HJ87_RS11640, HJ87_RS04965, HJ87_RS04970, HJ87_RS16165, HJ87_RS13105, HJ87_RS12825